AGORA2 Escherichia coli P0299438 7: Unassigned
Organism: Escherichia coli P0299438 7
5 reactions and 3 genes.

1. Propanoate:CoA ligase (AMP-forming) irreversible
   ATP + H+ + Propionate => Propinol adenylate + Diphosphate  (cytosol)
   Genes: ECP02994387_RS01505

2. Propinol Adenylate:Coa Ligase (AMP-Forming) Ec:6.2.1.17 Ec:6.2.1.1
   Propinol adenylate + CoA <=> AMP + H+ + Propanoyl-CoA  (cytosol)
   Genes: ECP02994387_RS01505

3. ATP:(R)-Glycerate 3-Phosphotransferase Ec:2.7.1.31
   ATP + D-glycerate => 3-Phospho-D-glycerate + ADP + H+  (cytosol)
   Genes: ECP02994387_RS12740

4. Isocitrate:NADP+ Oxidoreductase (Decarboxylating) Ec:1.1.1.42
   Isocitrate + NADP+ <=> oxalatosuccinate(3-) + H+ + NADPH  (cytosol)
   Genes: ECP02994387_RS17290

5. Oxalosuccinate:NADP+ Oxidoreductase (Decarboxylating) Ec:1.1.1.42
   oxalatosuccinate(3-) + H+ => 2-Oxoglutarate + CO2  (cytosol)
   Genes: ECP02994387_RS17290

Genes: ECP02994387_RS17290, ECP02994387_RS01505, ECP02994387_RS12740